One subsystem of JB_bin_2_pep (JianfengLiu1/Biohydrogen_GEMs_iMeta), a genome-scale metabolic model of an organism or community that the file does not name: 11 reactions and 4 genes.
The model file names no subsystems; reactions are grouped by the subsystem or pathway that their identifiers have in BiGG, VMH, KEGG or MetaCyc, so a group may be only a fragment of its pathway.

1. Adenylate kinase (Inorganic triphosphate), EC 2.7.4.3
   AMP + Inorganic triphosphate ⇌ ADP + Diphosphate  (cytosol)

2. DTTP cytidine 5'-phosphotransferase
   Cytidine + DTTP ⇌ CMP + DTDP + H+  (cytosol)

3. CTP synthase  NH3, EC 6.3.4.2
   ATP + Ammonium + UTP → ADP + CTP + 2 H+ + Phosphate  (cytosol)
   Genes: JB_bin_2_GM000119

4. Cytidylate kinase (dCMP,dGTP)
   Cytidine + DGTP ⇌ CMP + DGDP + H+  (cytosol)

5. Deoxyadenosine kinase
   ATP + Deoxyadenosine → ADP + DAMP + H+  (cytosol)

6. Dihydoorotic acid dehydrogenase NAD
   (S)-Dihydroorotate + NAD+ → H+ + NADH + Orotate  (cytosol)
   Genes: JB_bin_2_GM001242

7. Deoxyuridine phosphorylase
   Deoxyuridine + Phosphate ⇌ 2-Deoxy-D-ribose 1-phosphate + Uracil  (cytosol)
   Genes: JB_bin_2_GM000770

8. 5-Methylcytosine aminohydrolase, EC 3.5.4.1
   5-Methylcytosine + H2O + H+ → Ammonium + Thymine  (cytosol)
   Genes: JB_bin_2_GM001436

9. Purine-nucleoside phosphorylase (Guanosine)
   Guanosine + Phosphate → Guanine + Alpha-D-Ribose 1-phosphate  (cytosol)

10. Pyrimidine-nucleoside phosphorylase (cytosine)
   Cytidine + Phosphate ⇌ Cytosine + Alpha-D-Ribose 1-phosphate  (cytosol)
   Genes: JB_bin_2_GM000770

11. Pyrimidine-nucleoside phosphorylase (uracil)
   Phosphate + Uridine → Alpha-D-Ribose 1-phosphate + Uracil  (cytosol)
   Genes: JB_bin_2_GM000770

Genes: JB_bin_2_GM000119, JB_bin_2_GM001242, JB_bin_2_GM000770, JB_bin_2_GM001436

Subsystem: Nucleotide Metabolism